Lactobacillus_brevis_EW_SEED_model (opencobra/COBRA.papers), a genome-scale metabolic model of Levilactobacillus brevis EW: subsystems with one or two reactions
The model file names no subsystems; reactions are grouped by the subsystem or pathway that their identifiers have in BiGG, VMH, KEGG or MetaCyc, so a group may be only a fragment of its pathway.

Biosynthesis of siderophore group nonribosomal peptides
- H2O + Isochorismate => Pyruvate + 2,3-Dihydroxy-2,3-dihydrobenzoate in the cytosol_0. Isochorismate pyruvate-hydrolase (EC 3.3.2.1), encoded by LBLWJ_RS0101705.

S-adenosyl-L-methionine cycle I
- S-Ribosylhomocysteine => Homocysteine + 4-5-dihydroxy-2-3-pentanedione in the cytosol_0. S ribosylhomocysteine lyase (EC 4.4.1.21), encoded by LBLWJ_RS0105920.

(aminomethyl)phosphonate degradation
- H2O + PPi => 2 Phosphate + H+ in the cytosol_0. diphosphate phosphohydrolase (EC 3.6.1.1), encoded by LBLWJ_RS0101050.

Vitamin B6 metabolism
- H2O + NAD + D-Erythrose4-phosphate => NADH + 2 H+ + 4-Phosphoerythronate in the cytosol_0. D-erythrose 4-phosphate:NAD+ oxidoreductase (EC 1.2.1.72), encoded by LBLWJ_RS0104200.
- D-Ribulose5-phosphate + Glyceraldehyde3-phosphate + L-Glutamine => Phosphate + L-Glutamate + H+ + 3 H2O + Pyridoxal phosphate in the cytosol_0. Pyridoxal 5 phosphate synthase, encoded by unknown gene.

Taurine and hypotaurine metabolism
- ATP + Acetate <=> ADP + Acetylphosphate in the cytosol_0. ATP:acetate phosphotransferase (EC 2.7.2.1, 2.7.2.15), encoded by LBLWJ_RS0103085 or LBLWJ_RS0107055.
- Phosphate + Acetyl-CoA <=> CoA + Acetylphosphate in the cytosol_0. acetyl CoA phosphate acetyltransferase (EC 2.3.1.8), encoded by LBLWJ_RS0104135.

Inositol phosphate metabolism
- H2O + Inositol 1-phosphate => Phosphate + L-Inositol in the cytosol_0. 1D myo Inositol 1 phosphate phosphohydrolase (EC 3.1.3.25), encoded by LBLWJ_RS0113425.
- H2O + Inositol 4-phosphate => Phosphate + L-Inositol in the cytosol_0. 1D myo Inositol 4 phosphate phosphohydrolase (EC 3.1.3.25), encoded by LBLWJ_RS0113425.

Fatty Acid Degradation
- NAD + (S)-3-Hydroxybutyryl-CoA <=> NADH + H+ + Acetoacetyl-CoA in the cytosol_0. (S)-3-Hydroxybutanoyl-CoA:NAD+ oxidoreductase (EC 1.1.1.211, 1.1.1.35), encoded by LBLWJ_RS0104535 and unknown gene.
- 2 Acetyl-CoA <=> CoA + Acetoacetyl-CoA in the cytosol_0. Acetyl-CoA:acetyl-CoA C-acetyltransferase (EC 2.3.1.9), encoded by LBLWJ_RS0108445 or LBLWJ_RS0108445.

Phenylalanine metabolism
- NAD + CoA + Acetaldehyde <=> NADH + Acetyl-CoA + H+ in the cytosol_0. acetaldehyde:NAD+ oxidoreductase (CoA-acetylating) (EC 1.2.1.10), encoded by LBLWJ_RS0107120.
- NAD + 4 H+ + (3S)-3-Hydroxyadipyl-CoA <=> NADH + 3-Oxoadipyl-CoA in the cytosol_0. (S)-3-hydroxyacyl-CoA:NAD+ oxidoreductase (EC 1.1.1.157, 1.1.1.35), encoded by unknown gene and LBLWJ_RS0104535.

poly(ribitol phosphate) wall teichoic acid biosynthesis I (B. subtilis)
- UDP-N-acetyl-D-mannosamine + Undecaprenyl diphospho N-acetyl-glucosamine <=> UDP + N-Acetyl-beta-D-mannosaminyl-1,4-N-acetyl-D- glucosaminyldiphosphoundecaprenol in the cytosol_0. UDP N acetyl D mannosamine N acetyl beta D glucosaminyldiphosphoundecaprenol beta 1 4 N acetylmannosaminyltransferase (EC 2.4.1.187), encoded by LBLWJ_RS0104815.

glycerol degradation I
- Glycerol [cytosol_0] <=> Glycerol [extracellular_0]. glycerol transport in/out via diffusion reversible, encoded by LBLWJ_RS0112075 or LBLWJ_RS0110780.

superpathway of phospholipid biosynthesis I (bacteria)
- Glycerol-3-phosphate + strcoa => CoA + 1-octadecanoyl-sn-glycerol 3-phosphate in the cytosol_0. acyl CoA sn glycerol 3 phosphate 1 O acyltransferase (EC 2.3.1.15), encoded by LBLWJ_RS0101870 and LBLWJ_RS0101030.

Synthesis and degradation of ketone bodies
- H2O + Acetyl-CoA + Acetoacetyl-CoA => CoA + H+ + HMG-CoA in the cytosol_0. acetyl CoA acetoacetyl CoA C acetyltransferase thioester hydrolysing carboxymethyl forming (EC 2.3.3.10, 4.1.3.5), encoded by LBLWJ_RS0100380.

Phenylalanine, tyrosine and tryptophan biosynthesis
- NADP + Shikimate <=> NADPH + H+ + 3-Dehydroshikimate in the cytosol_0. Shikimate NADP plus 3 oxidoreductase (EC 1.1.1.25, 1.1.1.282), encoded by LBLWJ_RS0110445.
- N-5-phosphoribosyl-anthranilate <=> 1-(2-carboxyphenylamino)-1-deoxyribulose 5-phosphate in the cytosol_0. N-(5-Phospho-beta-D-ribosyl)anthranilate ketol-isomerase (EC 5.3.1.24), encoded by LBLWJ_RS0108875.

1,3-propanediol biosynthesis (engineered)
- D-Glucose [extracellular_0] + H+ [extracellular_0] <=> D-Glucose [cytosol_0] + H+ [cytosol_0]. D-glucose transport in via proton symport, encoded by LBLWJ_RS0112230 or LBLWJ_RS0100955.

Butanoate metabolism
- NAD + BDOH <=> NADH + H+ + ACTN in the cytosol_0. R Butane 2 3 diol NAD plus oxidoreductase (EC 1.1.1.4), encoded by LBLWJ_RS0106730.
- NAD + ACTN <=> NADH + H+ + DTYL in the cytosol_0. Acetoin:NAD+ oxidoreductase (EC 1.1.1.-, 1.1.1.304, 1.1.1.5), encoded by LBLWJ_RS0106730.

Lipoic acid metabolism
- ATP + Lipoate <=> PPi + Lipoyl-AMP in the cytosol_0. ATP:lipoate adenylyltransferase (EC 2.7.7.63), encoded by LBLWJ_RS0110280 or LBLWJ_RS0111875 or LBLWJ_RS0106765.

Lysine degradation
- 2-Oxo-6-aminocaproate => H2O + H+ + delta1-Piperideine-2-carboxylate in the cytosol_0. 6-Amino-2-oxohexanoate cyclation, encoded by unknown gene.
- NADH + H+ + Crotonyl-CoA => NAD + Butyryl-CoA in the cytosol_0. Butanoyl-CoA:(acceptor) 2,3-oxidoreductase (EC 1.3.1.44, 1.3.8.1), encoded by LBLWJ_RS0110500.

Nitrogen metabolism
- H+ + H2CO3 <=> H2O + CO2 in the cytosol_0. carbonate hydro lyase carbon dioxide forming (EC 4.2.1.1), encoded by LBLWJ_RS0108270.

Histidine metabolism
- H2O + NAD + Imidazole acetaldehyde => NADH + 2 H+ + 4-Imidazoleacetate in the cytosol_0. Imidazole acetaldehyde:NAD+ oxidoreductase (EC 1.2.1.3), encoded by LBLWJ_RS0107250.

rubber biosynthesis
- Isopentenyldiphosphate + Farnesyldiphosphate => PPi + H+ + trans,trans,cis-Geranylgeranyl diphosphate in the cytosol_0. Farnesyl diphosphate Isopentenyl diphosphate farnesyl cistransferase (EC 2.5.1.-), encoded by LBLWJ_RS0100470.

heterolactic fermentation
- NAD + 6-Phospho-D-gluconate <=> NADH + CO2 + D-Ribulose5-phosphate in the cytosol_0. rxn11040 (EC 1.1.1.343, 1.1.1.44), encoded by LBLWJ_RS0107285 or LBLWJ_RS0106940.

ATP biosynthesis
- ADP [cytosol_0] + Phosphate [cytosol_0] + 4 H+ [extracellular_0] <=> H2O [cytosol_0] + ATP [cytosol_0] + 3 H+ [cytosol_0]. F1 ATPase (EC 3.6.3.14, 7.1.2.2), encoded by LBLWJ_RS0103550 and LBLWJ_RS0103555 and LBLWJ_RS0103545 and LBLWJ_RS0103560 and unknown genes and LBLWJ_RS0103565.

Carbon fixation in photosynthetic organisms
- Phosphate + D-fructose-6-phosphate => H2O + Acetylphosphate + D-Erythrose4-phosphate in the cytosol_0. D fructose 6 phosphate D erythrose 4 phosphate lyase adding phosphate acetyl phosphate forming (EC 4.1.2.22), encoded by LBLWJ_RS0105155.
- D-fructose-6-phosphate + Glyceraldehyde3-phosphate <=> D-Xylulose5-phosphate + D-Erythrose4-phosphate in the cytosol_0. D Fructose 6 phosphate D glyceraldehyde 3 phosphate glycolaldehyde transferase (EC 2.2.1.1), encoded by LBLWJ_RS0112960 or LBLWJ_RS0113345.

D-Alanine metabolism
- L-Alanine <=> D-Alanine in the cytosol_0. alanine racemase (EC 5.1.1.1), encoded by LBLWJ_RS0104975.
- ATP + 2 D-Alanine => H+ + ADP + Ala-Ala + Phosphate in the cytosol_0. D-AlanineD-Alanine ligase (ADP-forming) (EC 6.3.2.4), encoded by unknown gene.

Fructose and mannose metabolism
- NAD + Sorbitol <=> NADH + H+ + D-Fructose in the cytosol_0. D-Glucitol:NAD+ 2-oxidoreductase (EC 1.1.1.124, 1.1.1.138, 1.1.1.14), encoded by LBLWJ_RS0108775.

Citrate cycle (TCA cycle)
- L-Malate <=> H2O + Fumarate in the cytosol_0. S malate hydro lyase fumarate forming (EC 4.2.1.2), encoded by LBLWJ_RS0103935.

superpathway of methylglyoxal degradation
- D-Lactate + Ubiquinone-8 => Pyruvate + Ubiquinol-8 in the cytosol_0. D-lactate dehydrogenase (EC 1.1.-.-, 1.1.2.4, 1.1.5.-), encoded by LBLWJ_RS0106665 or LBLWJ_RS0100435.

aerobic respiration I (cytochrome c)
- NADH + H+ + Ubiquinone-8 => NAD + Ubiquinol-8 in the cytosol_0. dihydronicotinamide adenine dinucleotide coenzyme Q reductase (EC 1.6.5.2, 1.6.5.3, 1.6.5.9), encoded by LBLWJ_RS0106045.

ophiobolin F biosynthesis
- Isopentenyldiphosphate + Geranylgeranyl diphosphate => PPi + H+ + pendp in the cytosol_0. geranylgeranyl diphosphate isopentenyl diphosphate transtransferase (EC 2.5.1.81), encoded by LBLWJ_RS0112010.

enterobacterial common antigen biosynthesis
- UDP-N-acetylglucosamine + Undecaprenylphosphate <=> UMP + Undecaprenyl diphospho N-acetyl-glucosamine in the cytosol_0. UDP N acetyl D glucosamine undecaprenyl phosphate N acetyl D glucosamine phosphotransferase (EC 2.7.8.33), encoded by LBLWJ_RS0104390.

beta-Alanine metabolism
- NADH + 2 H+ + beta-Alanine <=> H2O + NAD + 3-Aminopropanal in the cytosol_0. 3 aminopropanal NAD plus oxidoreductase (EC 1.2.1.-, 1.2.1.19, 1.2.1.3), encoded by LBLWJ_RS0107250.

Methane metabolism
- D-arabino-6-Phospho-hex-3-ulose <=> D-fructose-6-phosphate in the cytosol_0. D arabino hex 3 ulose 6 phosphate isomerase (EC 5.3.1.27), encoded by LBLWJ_RS0105360.

pentose phosphate pathway (oxidative branch) I
- NADP + D-glucose-6-phosphate <=> NADPH + H+ + 6-phospho-D-glucono-1-5-lactone in the cytosol_0. D glucose 6 phosphate NADP plus 1 oxidoreductase (EC 1.1.1.363, 1.1.1.49), encoded by LBLWJ_RS0107265.

Folate biosynthesis
- ATP + L-Glutamate + Dihydropteroate => ADP + Phosphate + H+ + Dihydrofolate in the cytosol_0. 7,8-dihydropteroate:L-glutamate ligase (ADP-forming) (EC 6.3.2.12, 6.3.2.17), encoded by LBLWJ_RS0103415 and LBLWJ_RS0103415.
- ATP + L-Glutamate + Tetrahydrofolate => ADP + Phosphate + H+ + THF-L-glutamate in the cytosol_0. Tetrahydrofolate:L-glutamate gamma-ligase (ADP-forming) (EC 6.3.2.17), encoded by LBLWJ_RS0103415 and LBLWJ_RS0103415.

Xylene degradation
- NAD + CoA + Propanal <=> NADH + H+ + Propionyl-CoA in the cytosol_0. propanal NAD plus oxidoreductase CoA acylating (EC 1.2.1.-, 1.2.1.87), encoded by LBLWJ_RS0112155.

L-leucine degradation I
- 4MOP + NAD + CoA => NADH + Isovaleryl-CoA + CO2 in the cytosol_0. 4 methyl 2 oxopentanoate NAD plus oxidoreductase CoA mehtylpropanoylating (EC 1.2.1.25), encoded by unknown gene.

glycine betaine biosynthesis IV (from glycine)
- H+ + S-Adenosyl-homocysteine + BET => Dimethylglycine + S-Adenosyl-L-methionine in the cytosol_0. S-adenosyl-L-methionine:N,N-dimethylglycine N-methyltransferase (EC 2.1.1.-, 2.1.1.157, 2.1.1.161), encoded by unknown gene.
- Dimethylglycine + S-Adenosyl-homocysteine + H+ => S-Adenosyl-L-methionine + Sarcosine in the cytosol_0. S-adenosyl-L-methionine:sarcosine N-methyltransferase (EC 2.1.1.-, 2.1.1.156, 2.1.1.157), encoded by unknown gene.

L-isoleucine degradation I
- CoA + 3MOP + NAD => CO2 + NADH + 2-Methylbutyryl-CoA in the cytosol_0. S 3 methyl 2 oxopentanoate NAD plus 2 oxidoreductase CoA methylbutanoylating (EC 1.2.1.-, 1.2.1.25), encoded by unknown gene.

Lipid A-core biosynthesis (E. coli K-12)
- 3 H+ + ADP-L-glycero-D-manno-heptose + kdo2-lipid a => heptosyl-kdo2-lipidA + ADP in the cytosol_0. heptosyltransferase I (LPS core synthesis) (EC 2.4.-.-), encoded by unknown gene.
- heptosyl-kdo2-lipidA + ADP-L-glycero-D-manno-heptose => heptosyl-heptosyl-kdo2-lipidA + ADP in the cytosol_0. heptosyltransferase II (LPS core synthesis) (EC 2.-.-.-), encoded by unknown gene.

long-chain fatty acid activation
- CoA + Myristic acid + ATP => Myristoyl-CoA + PPi + H+ + AMP in the cytosol_0. acyl coenzyme A ligase (EC 6.2.1.3), encoded by unknown gene.

superpathway of chorismate metabolism
- Farnesylfarnesylgeraniol + 1-4-Dihydroxy-2-naphthoate => CO2 + PPi + 2-Demethylmenaquinol 8 in the cytosol_0. 1,4-dihydroxy-2-naphthoate octaprenyltransferase (EC 2.5.1.74), encoded by unknown gene.
- S-Adenosyl-L-methionine + 2-Demethylmenaquinol 8 => H+ + S-Adenosyl-homocysteine + Menaquinol 8 in the cytosol_0. S-adenosylmethione:2-demthylmenaquinole methyltransferase (menaquinone 8) (EC 2.1.1.163), encoded by unknown gene.

Valine, leucine and isoleucine biosynthesis
- L-Isoleucine + H2O + NAD => 3MOP + NH3 + NADH + H+ in the cytosol_0. L-Isoleucine:NAD+ oxidoreductase(deaminating) (EC 1.4.1.9), encoded by unknown gene.

D-arabinose degradation II
- D-Ribulose => D-Arabinose in the cytosol_0. D arabinose aldose ketose isomerase (EC 5.3.1.3), encoded by unknown gene.